One subsystem of Model Exported from COBRA Toolbox (hongzhonglu/yeast_GEM_multi_omics_analysis), a genome-scale metabolic model of Saccharomyces cerevisiae S288C: 11 reactions and 14 genes.

- acetate + ATP + coenzyme A → acetyl-CoA + AMP + diphosphate in the cytoplasm. acetyl-CoA synthetase, encoded by ACS1 or ACS2.
- acetate + ATP + coenzyme A → acetyl-CoA + AMP + diphosphate in the cytoplasm. acetyl-CoA synthetase nuclear, encoded by ACS2.
- 2-oxoglutarate + acetyl-CoA + H2O → coenzyme A + H+ + homocitrate in the cytoplasm. homocitrate synthase, encoded by LYS21 or LYS20. MetaNetX ID curated (PR #220)
- acetaldehyde + H2O + NADP(+) → acetate + 2 H+ + NADPH in the cytoplasm. aldehyde dehydrogenase (acetylaldehyde, NADP), encoded by ALD5 or ALD4.
- H+ + methylglyoxal + NADPH → (S)-lactaldehyde + NADP(+) in the cytoplasm. L-lactaldehyde:NADP+ 1-oxidoreductase, encoded by GRE3 or GRE2.
- (S)-lactaldehyde + H2O + NAD → (S)-lactate + 2 H+ + NADH in the cytoplasm. lactaldehyde dehydrogenase, encoded by GRE2.
- glutathione + methylglyoxal → (R)-S-lactoylglutathione in the cytoplasm. lactoylglutathione lyase, encoded by GLO1.
- (S)-malate + NAD → carbon dioxide + NADH + pyruvate in the cytoplasm. malic enzyme (NAD), encoded by MAE1.
- pyruvate + 2-hydroxyglutarate → (R)-lactate + 2-oxoglutarate in the cytoplasm. (R)-2-hydroxyglutarate:pyruvate oxidoreductase, encoded by DLD2 or DLD3.
- 2-oxoglutarate + acetyl-CoA + H2O → coenzyme A + H+ + homocitrate in the cytoplasm. homocitrate synthase, encoded by LYS21 or LYS20. MetaNetX ID curated (PR #220)
- ATP + bicarbonate + pyruvate → ADP + H+ + oxaloacetate + phosphate in the cytoplasm. pyruvate carboxylase, encoded by PYC2 or PYC1.

Genes: ACS1, ACS2, ALD5, ALD4, LYS21, LYS20, GRE3, GRE2, GLO1, MAE1, PYC2, PYC1, DLD2, DLD3

Subsystem: Pyruvate metabolism